One subsystem of KBase model GCF_000175215.2, a genome-scale metabolic model of Asticcacaulis excentricus CB 48: 8 reactions and 18 genes.
The model file names no subsystems; reactions are grouped by the subsystem or pathway that their identifiers have in BiGG, VMH, KEGG or MetaCyc, so a group may be only a fragment of its pathway.

1. hydrogenase (ubiquinone-8: 2 protons), EC 1.18.99.1
   2 H+ [cytosol] + H2 [cytosol] + Ubiquinone-8 [cytosol] -> 2 H+ [extracellular space] + Ubiquinol-8 [cytosol]
   Genes: ASTEX_RS04560

2. succinate dehyrdogenase
   FADH2 + Ubiquinone-8 -> FAD + H+ + Ubiquinol-8  (cytosol)
   Genes: (ASTEX_RS01030 and ASTEX_RS01025) or ASTEX_RS01015

3. NAD(P) transhydrogenase, EC 1.6.1.1
   NADH [cytosol] + NADP [cytosol] + 2 H+ [extracellular space] <-> NAD [cytosol] + NADPH [cytosol] + 2 H+ [cytosol]
   Genes: ASTEX_RS07730 and ASTEX_RS07735 and ASTEX_RS07740

4. lactate oxidation, EC 1.1.2.3
   L-Lactate + Ubiquinone-8 -> Pyruvate + Ubiquinol-8  (cytosol)
   Genes: ASTEX_RS06435 and ASTEX_RS16755

5. Nitrate reductase (Ubiquinol-8), EC 1.7.99.4
   2 H+ [cytosol] + Nitrate [cytosol] + Ubiquinol-8 [cytosol] -> H2O [cytosol] + 2 H+ [extracellular space] + Nitrite [cytosol] + Ubiquinone-8 [cytosol]
   Genes: ASTEX_RS12875

6. Nitrate reductase (Menaquinol-8)
   2 H+ [cytosol] + Nitrate [cytosol] + Menaquinol 8 [cytosol] <-> H2O [cytosol] + 2 H+ [extracellular space] + Nitrite [cytosol] + Menaquinone 8 [cytosol]
   Genes: ASTEX_RS12865 or ASTEX_RS12875

7. L-Lactate dehydrogenase (menaquinone), EC 1.1.2.3
   L-Lactate + Menaquinone 8 -> Pyruvate + Menaquinol 8  (cytosol)
   Genes: ASTEX_RS06435 and ASTEX_RS16755

8. cytochrome oxidase bd (menaquinol-8: 2 protons)
   0.5 O2 [cytosol] + 2 H+ [cytosol] + Menaquinol 8 [cytosol] -> H2O [cytosol] + 2 H+ [extracellular space] + Menaquinone 8 [cytosol]
   Genes: ASTEX_RS05660 or ASTEX_RS17810 or ASTEX_RS04560 or ASTEX_RS05655 or ASTEX_RS17800 or ASTEX_RS04565 or ASTEX_RS01015 or ASTEX_RS17795 or ASTEX_RS17805

Subsystem: Oxidative Phosphorylation